One subsystem of AGORA2 Pseudomonas aeruginosa CI27, a genome-scale metabolic model of Pseudomonas aeruginosa CI27, version 2.01: 54 reactions and 102 genes.
Reactions are grouped by the subsystem they have in other AGORA2 strains.

1. (S)-2-methylbutanoyl-CoA:enzyme N6-(dihydrolipoyl)lysine S-(2-methylbutanoyl)transferase, EC 2.3.1.168
   2-methylbutanoyl-CoA(4-) + dihydrolipoamide ⇌ S-(2-Methylbutanoyl)-dihydrolipoamide + CoA  (cytoplasm)
   Genes: PACI27_RS08275 or PACI27_RS14835

2. 3-methylbutanoyl-CoA:enzyme N6-(dihydrolipoyl)lysine, EC 2.3.1.168
   dihydrolipoamide + Isovaleryl-CoA ⇌ S-(2-Methylbutanoyl)-dihydrolipoamide + CoA  (cytoplasm)
   Genes: PACI27_RS14835 or PACI27_RS08275

3. LPAMMBT2, EC 1.2.4.4
   2-Methyl-1-hydroxybutyl-TPP + lipoamide ⇌ S-(2-Methylbutanoyl)-dihydrolipoamide + Thiamine diphosphate  (cytoplasm)
   Genes: (PACI27_RS08265 or PACI27_RS14845) and (PACI27_RS14840 or PACI27_RS08270)

4. Branched-chain alpha-keto acid dehydrogenase, E1 component, beta subunit (EC 1.2.4.4)
   3-methyl-2-oxobutanoate + H+ + Thiamine diphosphate → 2-Methyl-1-hydroxypropyl-TPP + CO2  (cytoplasm)
   Genes: (PACI27_RS14840 or PACI27_RS08270) and (PACI27_RS08265 or PACI27_RS14845)

5. LPAMMPT, EC 1.2.4.4
   2-Methyl-1-hydroxypropyl-TPP + lipoamide ⇌ S-(2-Methylpropanoyl)-dihydrolipoamide + Thiamine diphosphate  (cytoplasm)
   Genes: (PACI27_RS08265 or PACI27_RS14845) and (PACI27_RS14840 or PACI27_RS08270)

6. 2-methylpropanoyl-coa[c]:enzyme N6-(dihydrolipoyl)lysine, EC 2.3.1.168
   dihydrolipoamide + isobutyryl-CoA(4-) ⇌ S-(2-Methylpropanoyl)-dihydrolipoamide + CoA  (cytoplasm)
   Genes: PACI27_RS08275 or PACI27_RS14835

7. 3 methyl 2 oxopentanoate decarboxylase, EC 1.2.4.4
   3-methyl-2-oxopentanoate + H+ + Thiamine diphosphate → 2-Methyl-1-hydroxybutyl-TPP + CO2  (cytoplasm)
   Genes: (PACI27_RS08265 or PACI27_RS14845) and (PACI27_RS14840 or PACI27_RS08270)

8. 4-methyl-2-oxopentanoate decarboxylase, EC 1.2.4.4
   4-methyl-2-oxopentanoate + H+ + Thiamine diphosphate → 3-Methyl-1-hydroxybutyl-TPP + CO2  (cytoplasm)
   Genes: (PACI27_RS08270 or PACI27_RS14840) and (PACI27_RS08265 or PACI27_RS14845)

9. LPAMMBT, EC 1.2.4.4
   3-Methyl-1-hydroxybutyl-TPP + lipoamide ⇌ S-(3-Methylbutanoyl)-dihydrolipoamide + Thiamine diphosphate  (cytoplasm)
   Genes: (PACI27_RS14845 or PACI27_RS08265) and (PACI27_RS08270 or PACI27_RS14840)

10. (S)-2-Aceto-2-hydroxybutanoate pyruvate-lyase (carboxylating), EC 2.2.1.6
   2-Oxobutanoate + Hydroxy ethyl Thiamin diphosphate ⇌ (S)-2-Aceto-2-hydroxybutanoate + Thiamine diphosphate  (cytoplasm)
   Genes: 1163396.3.5336_7.peg or 1163396.3.5337_6.peg

11. (S)-2-Aceto-2-hydroxybutanoate isomerase, EC 1.1.1.86, 5.4.99.3
   (S)-2-Aceto-2-hydroxybutanoate ⇌ (R)-3-Hydroxy-3-methyl-2-oxopentanoate  (cytoplasm)
   Genes: PACI27_RS26810 or WP_003095066.1 or WP_003095066.1 or PACI27_RS26810

12. (R)-2,3-Dihydroxy-3-methylpentanoate:NADP+ oxidoreductase, EC 1.1.1.86
   (R)-2,3-Dihydroxy-3-methylpentanoate + NADP+ ⇌ (R)-3-Hydroxy-3-methyl-2-oxopentanoate + H+ + NADPH  (cytoplasm)
   Genes: WP_003095066.1 or PACI27_RS26810 or WP_003095066.1 or PACI27_RS26810

13. ketol-acid reductoisomerase (2-Acetolactate), EC 1.1.1.86
   (S)-2-Aceto-2-hydroxybutanoate + H+ + NADPH ⇌ (R)-2,3-Dihydroxy-3-methylpentanoate + NADP+  (cytoplasm)
   Genes: 1163396.3.5335.peg

14. Dihydroxy-acid dehydratase (2,3-dihydroxy-3-methylpentanoate), EC 4.2.1.9
   (R)-2,3-Dihydroxy-3-methylpentanoate → 3-methyl-2-oxopentanoate + H2O  (cytoplasm)
   Genes: 1163396.3.350.peg

15. Isoleucine Transaminase, EC 2.6.1.42
   2-Oxoglutarate + L-isoleucine ⇌ 3-methyl-2-oxopentanoate + L-glutamate  (cytoplasm)
   Genes: 1163396.3.5675_18.peg

16. Leucine Transaminase, EC 2.6.1.42, 2.6.1.6, 2.6.1.67
   2-Oxoglutarate + L-leucine ⇌ 4-methyl-2-oxopentanoate + L-glutamate  (cytoplasm)
   Genes: 1163396.3.5675_18.peg

17. 2-oxoisovalerate dehydrogenase (acylating; 4-methyl-2-oxopentaoate), EC 1.2.1.25
   4-methyl-2-oxopentanoate + CoA + NAD+ ⇌ CO2 + Isovaleryl-CoA + NADH  (cytoplasm)

18. 3-Methylbutanoyl-CoA:(acceptor) 2,3-oxidoreductase, EC 1.3.8.4
   FAD + Isovaleryl-CoA ⇌ 3-methylbut-2-enoyl-CoA(4-) + FADH2  (cytoplasm)
   Genes: PACI27_RS16035 or WP_003138046.1 or WP_003088600.1 or PACI27_RS14865

19. Methylcrotonyl-CoA carboxylase, EC 6.4.1.4
   3-methylbut-2-enoyl-CoA(4-) + ATP + Bicarbonate ⇌ trans-3-methylglutaconyl-CoA(5-) + ADP + H+ + phosphate  (cytoplasm)
   Genes: PACI27_RS16040 and unknown gene

20. (S)-3-Hydroxy-3-methylglutaryl-CoA hydro-lyase, EC 4.2.1.18
   Hydroxymethylglutaryl-CoA ⇌ trans-3-methylglutaconyl-CoA(5-) + H2O  (cytoplasm)
   Genes: PACI27_RS16045 or PACI27_RS16045

21. Valine Transaminase, EC 2.6.1.42, 2.6.1.6
   2-Oxoglutarate + L-valine ⇌ 3-methyl-2-oxobutanoate + L-glutamate  (cytoplasm)
   Genes: 1163396.3.5675_18.peg

22. 3-methyl-2-oxobutanoate synthase, EC 2.3.3.13, 4.1.3.12
   3-Carboxy-3-hydroxy-4-methylpentanoate + CoA + H+ ⇌ 3-methyl-2-oxobutanoate + Acetyl-CoA + H2O  (cytoplasm)
   Genes: 1163396.3.1244.peg or 1163396.3.4073.peg

23. 2-oxoisovalerate dehydrogenase (acylating; 3-methyl-2-oxobutanoate), EC 1.2.1.25
   3-methyl-2-oxobutanoate + CoA + NAD+ → CO2 + isobutyryl-CoA(4-) + NADH  (cytoplasm)

24. acyl-CoA dehydrogenase (Isobutiryl-CoA), EC 1.3.8.1
   2 isobutyryl-CoA(4-) + O2 → 2 2-Methylprop-2-enoyl-CoA + 2 H2O  (cytoplasm)
   Genes: PACI27_RS24910 or PACI27_RS13250 or WP_003109891.1 or PACI27_RS28290 or PACI27_RS18205

25. 2-Methylpropanoyl-coa[c]:(acceptor) 2,3-oxidoreductase, EC 1.3.8.1, 1.3.8.7, 1.3.99.12
   FAD + isobutyryl-CoA(4-) ⇌ 2-Methylprop-2-enoyl-CoA + FADH2  (cytoplasm)
   Genes: PACI27_RS23270 or PACI27_RS28370 or PACI27_RS21380 or PACI27_RS22575 or PACI27_RS21370 or PACI27_RS28375 or PACI27_RS20540

26. Valine-pyruvate aminotransferase, reversible, EC 2.6.1.66
   Pyruvate + L-valine ⇌ 3-methyl-2-oxobutanoate + L-alanine  (cytoplasm)
   Genes: 1163396.3.5366.peg

27. pyruvatethiamin diphosphate acetaldehydetransferase, EC 2.2.1.6
   H+ + Pyruvate + Thiamine diphosphate → CO2 + Hydroxy ethyl Thiamin diphosphate  (cytoplasm)
   Genes: ((PACI27_RS26815 or WP_003095069.1) and PACI27_RS26820) or WP_003114556.1 or PACI27_RS28475 or WP_003093568.1

28. 2-Acetolactate pyruvate-lyase (carboxylating), EC 2.2.1.6
   (S)-2-Acetolactate + Thiamine diphosphate ⇌ Hydroxy ethyl Thiamin diphosphate + Pyruvate  (cytoplasm)
   Genes: 1163396.3.5336_7.peg or 1163396.3.5337_6.peg

29. acetolactate synthase, EC 2.2.1.6
   H+ + 2 Pyruvate → (S)-2-Acetolactate + CO2  (cytoplasm)
   Genes: WP_003093568.1

30. (S)-2-Acetolactate isomerase, EC 5.4.99.3, 1.1.1.86
   (S)-2-Acetolactate ⇌ 2-Oxo-3-hydroxyisovalerate  (cytoplasm)
   Genes: 1163396.3.5335.peg

31. ketol-acid reductoisomerase (2,3-dihydroxy-3-methylbutanoate), EC 1.1.1.86
   (R)-2,3-Dihydroxy-3-methylbutanoate + NADP+ ⇌ 2-Oxo-3-hydroxyisovalerate + H+ + NADPH  (cytoplasm)
   Genes: 1163396.3.5335.peg

32. ketol-acid reductoisomerase (2,3-dihydroxy-3-methylbutanoate), EC 1.1.1.86
   (R)-2,3-Dihydroxy-3-methylbutanoate + NADP+ ⇌ (S)-2-Acetolactate + H+ + NADPH  (cytoplasm)
   Genes: 1163396.3.5335.peg

33. Lipoamide synthase, EC 1.2.4.1
   S-Acetyldihydrolipoamide + Thiamine diphosphate → Hydroxy ethyl Thiamin diphosphate + lipoamide  (cytoplasm)
   Genes: PACI27_RS28475 or WP_003114556.1

34. (S)-2-methylbutanoyl-coa[c]:acceptor 2,3-oxidoreductase, EC 1.3.8.1, 1.3.8.7, 1.3.99.12
   2-methylbutanoyl-CoA(4-) + FAD ⇌ 2-methylcrotonoyl-CoA(4-) + FADH2  (cytoplasm)
   Genes: PACI27_RS23270 or PACI27_RS21370 or PACI27_RS20540 or PACI27_RS28375 or PACI27_RS28370 or PACI27_RS22575 or PACI27_RS21380

35. 3-hydroxyisobutyryl-CoA hydrolase, EC 3.1.2.4
   (S)-3-Hydroxyisobutyryl-CoA + H2O → 3-hydroxy-2-methylpropanoate + CoA + H+  (cytoplasm)
   Genes: PACI27_RS23280 or PACI27_RS23280

36. 3 hydroxyisobutyrate dehydrogenase, EC 1.1.1.31
   3-hydroxy-2-methylpropanoate + NAD+ → 2-methyl-3-oxopropanoate + H+ + NADH  (cytoplasm)
   Genes: WP_003113156.1 or WP_003130016.1 or PACI27_RS23285 or WP_003140952.1 or PACI27_RS07430 or WP_003116998.1 or PACI27_RS29365 or WP_003140132.1 or WP_003140029.1 or PACI27_RS18220 or PACI27_RS10505 or PACI27_RS30385 or PACI27_RS13240 or PACI27_RS17640 or WP_003141913.1 or WP_003138050.1 or WP_003113156.1 or WP_003130016.1 or PACI27_RS23285 or WP_003140952.1 or PACI27_RS07430

37. methylmalonate-semialdehyde dehydrogenase, EC 1.2.1.27
   2-methyl-3-oxopropanoate + CoA + NAD+ → CO2 + NADH + Propanoyl-CoA  (cytoplasm)
   Genes: PACI27_RS23265 or PACI27_RS00480 or PACI27_RS07425

38. 3-hydroxyisobutyrate dehydrogenase, EC 1.1.1.31
   3-hydroxy-2-methylpropanoate + NAD+ → H+ + (S)-Methylmalonate semialdehyde + NADH  (cytoplasm)

39. (S)-Methylmalonate semialdehyde:NAD+ oxidoreductase (CoA-propanoylating), EC 1.2.1.27
   CoA + (S)-Methylmalonate semialdehyde + NAD+ → CO2 + NADH + Propanoyl-CoA  (cytoplasm)

40. (S)-2-methylbutanoyl-CoA:oxygen 2,3-oxidoreductase, EC 1.3.8.1
   2 2-methylbutanoyl-CoA(4-) + O2 → 2 2-methylcrotonoyl-CoA(4-) + 2 H2O  (cytoplasm)
   Genes: PACI27_RS12790 or PACI27_RS16035 or PACI27_RS14435 or PACI27_RS11585 or PACI27_RS18710 or PACI27_RS24910 or PACI27_RS13250 or WP_003109891.1 or PACI27_RS28290 or PACI27_RS18205

41. (2S)-alpha-Leucine 2,3-aminomutase
   L-leucine ⇌ (3R)-beta-Leucine  (cytoplasm)
   Genes: PACI27_RS03875

42. dihydroxy-acid dehydratase (2,3-dihydroxy-3-methylbutanoate), EC 4.2.1.9
   (R)-2,3-Dihydroxy-3-methylbutanoate → 3-methyl-2-oxobutanoate + H2O  (cytoplasm)
   Genes: 1163396.3.350.peg

43. (2R,3S)-3-methylmalate:NAD+ oxidoreductase
   D-erythro-3-Methylmalate + NAD+ → 2-Oxobutanoate + CO2 + NADH  (cytoplasm)
   Genes: 1163396.3.1987.peg

44. 3-isopropylmalate dehydrogenase (EC 1.1.1.85)
   3-Carboxy-2-hydroxy-4-methylpentanoate + NAD+ ⇌ 3-Carboxy-4-methyl-2-oxopentanoate + H+ + NADH  (cytoplasm)
   Genes: 1163396.3.1987.peg

45. 2-Oxo-4-methyl-3-carboxypentanoate decarboxylation, EC 1.1.1.85
   3-Carboxy-4-methyl-2-oxopentanoate + H+ → 4-methyl-2-oxopentanoate + CO2  (cytoplasm)

46. 3-isopropylmalate dehydratase, EC 4.2.1.33
   3-Carboxy-2-hydroxy-4-methylpentanoate ⇌ 2-Isopropylmaleate + H2O  (cytoplasm)
   Genes: 1163396.3.1984_15.peg or 1163396.3.1985_16.peg

47. 2-isopropylmalate hydratase, EC 4.2.1.33
   2-Isopropylmaleate + H2O ⇌ 3-Carboxy-3-hydroxy-4-methylpentanoate  (cytoplasm)
   Genes: 1163396.3.1984_15.peg or 1163396.3.1985_16.peg

48. L-leucine:NAD+ oxidoreductase(deaminating) irreversible
   H2O + L-leucine + NAD+ → 4-methyl-2-oxopentanoate + H+ + NADH + Ammonium  (cytoplasm)
   Genes: PACI27_RS08260 or WP_003091859.1

49. ile-L[c]:nad[c]+ oxidoreductase(deaminating) irreversible
   H2O + L-isoleucine + NAD+ → 3-methyl-2-oxopentanoate + H+ + NADH + Ammonium  (cytoplasm)
   Genes: PACI27_RS08260 or WP_003091859.1

50. 2-Methylacetyl-CoA thiolase, EC 2.3.1.16
   2-methylacetoacetyl-CoA(4-) + CoA → Acetyl-CoA + Propanoyl-CoA  (cytoplasm)
   Genes: WP_003138585.1 or PACI27_RS17645 or PACI27_RS10885 or PACI27_RS05450 or PACI27_RS08065 or PACI27_RS13245 or PACI27_RS10510 or PACI27_RS16110 or PACI27_RS27285

51. (2R,3S)-2-methylmalyl-CoA hydro-lyase (2-methylfumaryl-CoA-forming)
   L-erythro-3-Methylmalyl-CoA ⇌ H2O + H+ + Mesaconyl-CoA  (cytoplasm)
   Genes: PACI27_RS28295 or WP_003090929.1 or PACI27_RS11400 or PACI27_RS10505 or WP_003087516.1 or PACI27_RS24375 or WP_003087972.1 or PACI27_RS29365 or PACI27_RS08220 or WP_003093932.1 or WP_003091874.1 or WP_003087759.1 or WP_003086299.1 or WP_003090826.1 or WP_003085498.1 or PACI27_RS11840 or WP_003095709.1 or WP_003140951.1 or WP_003086719.1 or PACI27_RS20180 or WP_003119850.1

52. methylmalonate-semialdehyde dehydrogenase (malonic semialdehyde), EC 1.2.1.27
   CoA + 3-oxopropanoate + NAD+ → Acetyl-CoA + CO2 + NADH  (cytoplasm)
   Genes: PACI27_RS23265 or PACI27_RS00480 or PACI27_RS07425 or PACI27_RS01270

53. 3-oxoacid CoA-transferase (Succinyl-CoA: acetoacetate), EC 2.8.3.5
   Acetoacetate + Succinyl-CoA → Acetoacetyl-CoA + Succinate  (cytoplasm)

54. L-Valine carboxy-lyase
   H+ + L-valine ⇌ CO2 + Isobutylamine  (cytoplasm)
   Genes: WP_003087961.1 or PACI27_RS19645 or WP_016254137.1

Genes: WP_003095066.1, PACI27_RS26810, PACI27_RS08275, PACI27_RS14835, PACI27_RS23270, PACI27_RS21370, PACI27_RS20540, PACI27_RS28375, PACI27_RS28370, PACI27_RS22575, PACI27_RS21380, PACI27_RS23280, PACI27_RS14840, PACI27_RS08270, PACI27_RS08265, PACI27_RS14845, 1163396.3.1244.peg, 1163396.3.4073.peg, 1163396.3.5336_7.peg, 1163396.3.5337_6.peg, WP_003093568.1, PACI27_RS26815, WP_003095069.1, PACI27_RS26820, WP_003114556.1, PACI27_RS28475, PACI27_RS12790, PACI27_RS16035, PACI27_RS14435, PACI27_RS11585, PACI27_RS18710, PACI27_RS24910, PACI27_RS13250, WP_003109891.1, PACI27_RS28290, PACI27_RS18205, WP_003138046.1, WP_003088600.1, PACI27_RS14865, 1163396.3.5335.peg, PACI27_RS03875, 1163396.3.350.peg, WP_003113156.1, WP_003130016.1, PACI27_RS23285, WP_003140952.1, PACI27_RS07430, WP_003116998.1, PACI27_RS29365, WP_003140132.1, WP_003140029.1, PACI27_RS18220, PACI27_RS10505, PACI27_RS30385, PACI27_RS13240, PACI27_RS17640, WP_003141913.1, WP_003138050.1, 1163396.3.5675_18.peg, 1163396.3.1987.peg, 1163396.3.1984_15.peg, 1163396.3.1985_16.peg, PACI27_RS08260, WP_003091859.1, WP_003138585.1, PACI27_RS17645, PACI27_RS10885, PACI27_RS05450, PACI27_RS08065, PACI27_RS13245, PACI27_RS10510, PACI27_RS16110, PACI27_RS27285, PACI27_RS16040, PACI27_RS16045, PACI27_RS28295, WP_003090929.1, PACI27_RS11400, WP_003087516.1, PACI27_RS24375, WP_003087972.1, PACI27_RS08220, WP_003093932.1, WP_003091874.1, WP_003087759.1, WP_003086299.1, WP_003090826.1, WP_003085498.1, PACI27_RS11840, WP_003095709.1, WP_003140951.1, WP_003086719.1, PACI27_RS20180, WP_003119850.1, PACI27_RS23265, PACI27_RS00480, PACI27_RS07425, PACI27_RS01270, WP_003087961.1, PACI27_RS19645, WP_016254137.1, 1163396.3.5366.peg

Subsystem: Valine, leucine, and isoleucine metabolism